Gut microbiome atlas model msp_0276: Pyrimidine metabolism
Organism: Flavonifractor sp. An10 (metagenomic species pangenome msp_0276)
47 reactions.
The model file names no subsystems; reactions are grouped by the subsystem or pathway that their identifiers have in BiGG, VMH, KEGG or MetaCyc, so a group may be only a fragment of its pathway.

1. Cytidine-5'-monophosphate phosphohydrolase, EC 3.1.3.5, 3.1.3.5
   H2O + CMP → Phosphate + H+ + Cytidine  (cytosol)

2. ATP:cytidine 5'-phosphotransferase, EC 2.7.1.48
   ATP + Cytidine → ADP + CMP  (cytosol)

3. UTP:cytidine 5'-phosphotransferase, EC 2.7.1.48
   UTP + Cytidine → UDP + CMP  (cytosol)

4. GTP:cytidine 5'-phosphotransferase, EC 2.7.1.48
   GTP + Cytidine → GDP + CMP  (cytosol)

5. ITP:cytidine 5'-phosphotransferase, EC 2.7.1.48
   ITP + Cytidine → CMP + IDP  (cytosol)

6. Cytidine aminohydrolase, EC 3.5.4.5
   H2O + H+ + Cytidine → NH3 + Uridine  (cytosol)

7. ATP:uridine 5'-phosphotransferase, EC 2.7.1.48
   ATP + Uridine → ADP + UMP  (cytosol)

8. ATP:nucleoside-phosphate phosphotransferase, EC 2.7.4.4, 2.7.4.14, 2.7.4.22, 2.7.4.-
   ATP + UMP ⇌ ADP + UDP  (cytosol)

9. Uridine 5'-monophosphate phosphohydrolase, EC 3.1.3.5, 3.1.3.5
   H2O + UMP → Phosphate + H+ + Uridine  (cytosol)

10. UTP:uridine 5'-phosphotransferase, EC 2.7.1.48
   UTP + Uridine → UDP + UMP  (cytosol)

11. Orotidine-5'-phosphate carboxy-lyase, EC 4.1.1.23
   H+ + Orotidylic acid ⇌ CO2 + UMP  (cytosol)

12. GTP:uridine 5'-phosphotransferase, EC 2.7.1.48
   GTP + Uridine → GDP + UMP  (cytosol)

13. ITP:uridine 5'-phosphotransferase, EC 2.7.1.48
   ITP + Uridine → IDP + UMP  (cytosol)

14. Uridine:orthophosphate ribosyltransferase, EC 2.4.2.2, 2.4.2.3
   Phosphate + H+ + Uridine ⇌ Uracil + Ribose 1-phosphate  (cytosol)

15. UMP:pyrophosphate phosphoribosyltransferase, EC 2.4.2.9
   Uracil + PRPP → PPi + UMP  (cytosol)

16. Uracil hydro-lyase (adding D-ribose 5-phosphate), EC 4.2.1.70
   Uracil + ribose-5-phosphate → H2O + Pseudouridine 5'-phosphate  (cytosol)

17. deoxyuridine:orthophosphate 2-deoxy-D-ribosyltransferase, EC 2.4.2.1, 2.4.2.4, 2.4.2.23, 2.4.2.2
   Phosphate + H+ + Deoxyuridine ⇌ Uracil + deoxyribose-1-phosphate  (cytosol)

18. dGTP:uridine 5'-phosphotransferase, EC 2.7.1.48
   dGTP + Uridine → UMP + dGDP  (cytosol)

19. dUTP:uridine 5'-phosphotransferase, EC 2.7.1.48
   Uridine + dUTP → UMP + dUDP  (cytosol)

20. ATP:dTMP phosphotransferase, EC 2.7.4.4, 2.7.4.9
   ATP + dUMP ⇌ ADP + dUDP  (cytosol)

21. dGTP:cytidine 5'-phosphotransferase, EC 2.7.1.48
   dGTP + Cytidine → CMP + dGDP  (cytosol)

22. dUTP:cytidine 5'-phosphotransferase, EC 2.7.1.48
   dUTP + Cytidine → CMP + dUDP  (cytosol)

23. ATP:CMP phosphotransferase, EC 2.7.4.14
   ATP + CMP ⇌ ADP + CDP  (cytosol)

24. UTP:ammonia ligase(ADP-forming), EC 6.3.4.2
   ATP + NH3 + UTP ⇌ ADP + Phosphate + CTP + 2 H+  (cytosol)

25. UTP:ammonia ligase(ADP-forming), EC 6.3.4.2
   H2O + ATP + L-Glutamine + UTP → ADP + Phosphate + L-Glutamate + CTP + 2 H+  (cytosol)

26. Carbon-dioxide:L-glutamine amido-ligase (ADP-forming,, EC 6.3.5.5
   H2O + 2 ATP + L-Glutamine + H2CO3 → 2 ADP + Phosphate + L-Glutamate + H+ + Carbamoylphosphate  (cytosol)

27. Carbamoyl-phosphate:L-aspartate carbamoyltransferase, EC 2.1.3.2
   L-Aspartate + Carbamoylphosphate → Phosphate + 2 H+ + N-Carbamoyl-L-aspartate  (cytosol)

28. (S)-Dihydroorotate amidohydrolase, EC 3.5.2.3
   H2O + S-Dihydroorotate ⇌ H+ + N-Carbamoyl-L-aspartate  (cytosol)

29. (S)-Dihydroorotate:(acceptor) oxidoreductase, EC 1.3.1.14, 1.3.99.11, 1.3.3.2
   NADH + H+ + Orotate → NAD + S-Dihydroorotate  (cytosol)

30. Orotidine-5'-phosphate:pyrophosphate phosphoribosyltransferase, EC 2.4.2.10
   PRPP + Orotate → PPi + Orotidylic acid  (cytosol)

31. ATP:dTMP phosphotransferase, EC 2.7.4.12, 2.7.4.9
   ATP + dTMP ⇌ ADP + dTDP  (cytosol)

32. 5,6-Dihydrouracil amidohydrolase, EC 3.5.2.2
   H2O + Hydrouracil → H+ + 3-Ureidopropanoate  (cytosol)

33. N-Carbamoyl-beta-alanine amidohydrolase, EC 3.5.1.6
   H2O + 2 H+ + 3-Ureidopropanoate → CO2 + NH3 + beta-Alanine  (cytosol)

34. Deoxycytidine aminohydrolase, EC 3.5.4.14, 3.5.4.5
   H2O + H+ + Deoxycytidine → NH3 + Deoxyuridine  (cytosol)

35. ATP:deoxyuridine 5'-phosphotransferase, EC 2.7.1.21
   ATP + Deoxyuridine → ADP + dUMP  (cytosol)

36. 5'-nucleotidase (dUMP), EC 3.1.3.5, 3.1.3.5
   H2O + dUMP → Phosphate + H+ + Deoxyuridine  (cytosol)

37. 5,6-Dihydrothymine amidohydrolase, EC 3.5.2.2
   H2O + Dihydrothymine → H+ + 3-Ureidoisobutyrate  (cytosol)

38. 3-Ureidoisobutyrate amidohydrolase, EC 3.5.1.6
   H2O + 2 H+ + 3-Ureidoisobutyrate → CO2 + NH3 + 3-Aminoisobutanoate  (cytosol)

39. ATP:pseudouridine 5'-phosphotransferase, EC 2.7.1.83
   ATP + Pseudouridine → ADP + Pseudouridine 5'-phosphate  (cytosol)

40. 2',3'-Cyclic UMP 3'-nucleotidohydrolase, EC 3.1.4.16
   H2O + 2',3'-Cyclic UMP → 3'-UMP  (cytosol)

41. Uridine 3'-monophosphate phosphohydrolase, EC 3.1.3.6
   H2O + 3'-UMP → Phosphate + H+ + Uridine  (cytosol)

42. 2',3'-Cyclic CMP 3'-nucleotidohydrolase, EC 3.1.4.16
   H2O + 2',3'-Cyclic CMP → 3'-CMP  (cytosol)

43. Cytidine 3'-phosphate phosphohydrolase, EC 3.1.3.6
   H2O + 3'-CMP → Phosphate + H+ + Cytidine  (cytosol)

44. Ribonucleotide reductase: UTP, EC 1.17.4.2
   UTP + trdrd → H2O + dUTP + trdox  (cytosol)

45. dUTP nucleotidohydrolase, EC 3.6.1.19, 3.6.1.23
   H2O + dUTP → PPi + dUMP  (cytosol)

46. TRDR, EC 1.6.4.5, 1.8.1.9
   NADP + trdrd → NADPH + H+ + trdox  (cytosol)

47. 2'-Deoxyuridine 5'-diphosphate:oxidized-thioredoxin, EC 1.17.4.1
   UDP + trdrd → H2O + dUDP + trdox  (cytosol)